D-Glutamine and D-glutamate metabolism in Gardnerella vaginalis
Subsystem of 2702.169 (emmamglass/bacterialvaginosis_interactions), a genome-scale metabolic model of Gardnerella vaginalis. It holds 3 reactions and 4 genes.
The model file names no subsystems; reactions are grouped by the subsystem or pathway that their identifiers have in BiGG, VMH, KEGG or MetaCyc, so a group may be only a fragment of its pathway.
The model names genes by KEGG entries, such as gvg:HMPREF0421_20475. These are probably homologs, not this organism's own genes.

1. UDP-N-acetylmuramate:L-alanine ligase (ADP-forming) (rxn02286_c), EC 6.3.2.8
   L-Alanine + UDP-MurNAc + ATP → UDP-N-acetylmuramoyl-L-alanine + ADP + Phosphate + H+  (cytosol)
   Genes: gvg:HMPREF0421_20475

2. UDP-N-acetylmuramoyl-L-alanine:D-glutamate ligase(ADP-forming) (rxn02008_c), EC 6.3.2.9
   D-Glutamate + UDP-N-acetylmuramoyl-L-alanine + ATP → UDP-N-acetylmuramoyl-L-alanyl-D-glutamate + ADP + Phosphate + H+  (cytosol)
   Genes: bsca:BBSC_1826 or gvh:HMPREF9231_1085

3. Glutamate Racemase (rxn00193_c), EC 5.1.1.3
   L-Glutamate ⇌ D-Glutamate  (cytosol)
   Genes: gvg:HMPREF0421_20490